One subsystem of AU1 (SystemsBioinformatics/pub-data), a genome-scale metabolic model of Lactiplantibacillus plantarum WCFS1: 165 reactions and 179 genes.

- NADPH + 1-Pyrroline-5-carboxylate + 2 H+ → L-Proline + NADP+ in the cytosol. Pyrroline-5-carboxylate reductase (EC 1.5.1.2), encoded by lp_0561.
- R Mevalonate C6H11O4 + ATP C10H12N5O13P3 → H+ + R 5 Phosphomevalonate C6H10O7P + ADP C10H12N5O10P2 in the cytosol. Mevalonate kinase  atp (EC 2.7.1.36), encoded by lp_1735.
- ATP C10H12N5O13P3 + R 5 Phosphomevalonate C6H10O7P → R 5 Diphosphomevalonate C6H10O10P2 + ADP C10H12N5O10P2 in the cytosol. Phosphomevalonate kinase (EC 2.7.4.2), encoded by lp_1733.
- ATP C10H12N5O13P3 + R 5 Diphosphomevalonate C6H10O10P2 → Phosphate + CO2 + Isopentenyl diphosphate + ADP C10H12N5O10P2 in the cytosol. Diphosphomevalonate decarboxylase (EC 4.1.1.33), encoded by lp_1734.
- Isopentenyl diphosphate ⇌ Dimethylallyl diphosphate in the cytosol. Isopentenyl-diphosphate D-isomerase (EC 5.3.3.2), encoded by lp_1732.
- Isopentenyl diphosphate + Dimethylallyl diphosphate → Diphosphate + Geranyl diphosphate in the cytosol. Dimethylallyltranstransferase (EC 2.5.1.1), encoded by lp_1602.
- Geranyl diphosphate + Isopentenyl diphosphate → Farnesyl diphosphate + Diphosphate in the cytosol. Geranyltranstransferase (EC 2.5.1.10), encoded by lp_1602.
- 2 Farnesyl diphosphate + H+ + NADPH → NADP+ + 2 Diphosphate + Squalene C30H50 in the cytosol. Squalene synthase (EC 2.5.1.21), encoded by lp_3262.
- Isopentenyl diphosphate + Farnesyl diphosphate → Geranylgeranyl diphosphate C20H33O7P2 + Diphosphate in the cytosol. Farnesyltranstransferase (EC 2.5.1.29), encoded by lp_1602.
- N6-(1,2-Dicarboxyethyl)-AMP ⇌ Fumarate + AMP C10H12N5O7P in the cytosol. Adenylsuccinate lyase (EC 4.3.2.2), encoded by lp_3269.
- H2O + Fumarate ⇌ L-Malate in the cytosol. Fumarase (EC 4.2.1.2), encoded by (lp_1090 and lp_1089) or (lp_1112).
- L-Malate + NAD+ ⇌ Oxaloacetate + H+ + NADH in the cytosol. Malate dehydrogenase (EC 1.1.1.299, 1.1.1.37), encoded by lp_3150.
- 2-Oxoglutarate + L-Aspartate ⇌ L-Glutamate + Oxaloacetate in the cytosol. Aspartate transaminase (EC 2.6.1.1), encoded by (lp_1280) or (lp_0874) or (lp_2684) or (lp_1739) or (lp_0339) or (lp_2057).
- 2-Oxoglutarate + N2-Acetyl-L-ornithine ⇌ L-Glutamate + N-Acetyl-L-glutamate 5-semialdehyde in the cytosol. Acetylornithine transaminase (EC 2.6.1.11), encoded by lp_0531.
- N-Acetyl-L-glutamate 5-semialdehyde + NADP+ + Phosphate ⇌ NADPH + H+ + N-Acetyl-L-glutamyl 5-phosphate in the cytosol. N-acetyl-g-glutamyl-phosphate reductase (EC 1.2.1.38), encoded by lp_0528.
- 2-Oxoglutarate + L-Phenylalanine ⇌ Phenylpyruvate + L-Glutamate in the cytosol. Phenylalanine transaminase (EC 2.6.1.1, 2.6.1.5, 2.6.1.57), encoded by (lp_2557) or (lp_2551) or (lp_1739).
- L-Glutamate + N2-Acetyl-L-ornithine ⇌ Ornithine + N-Acetyl-L-glutamate in the cytosol. Ornithine transacetylase (EC 2.3.1.35), encoded by lp_0529.
- ATP C10H12N5O13P3 + N-Acetyl-L-glutamate → ADP C10H12N5O10P2 + N-Acetyl-L-glutamyl 5-phosphate in the cytosol. Acetylglutamate kinase (EC 2.7.2.8), encoded by lp_0530.
- 2-Oxoglutarate + Ornithine → L-Glutamate 5-semialdehyde + L-Glutamate in the cytosol. Ornithine transaminase (EC 2.6.1.13), encoded by lp_0531.
- 2-Oxoglutarate + L-Isoleucine ⇌ (S)-3-Methyl-2-oxopentanoate + L-Glutamate in the cytosol. Isoleucine transaminase (EC 2.6.1.42), encoded by lp_2390.
- Acetyl-CoA + L-Glutamate → CoA + H+ + N-Acetyl-L-glutamate in the cytosol. N-acetylglutamate synthase (EC 2.3.1.1), encoded by lp_0529.
- L-Glutamate + ATP C10H12N5O13P3 → ADP C10H12N5O10P2 + L-Glutamate 5-phosphate in the cytosol. Glutamate 5-kinase (EC 2.7.2.11), encoded by lp_0016.
- NADH + H+ + L-Glutamate 5-phosphate → Phosphate + NAD+ + L-Glutamate 5-semialdehyde in the cytosol. Glutamate 5 semialdehyde dehydrogenase (EC 1.2.1.41), encoded by lp_0017.
- H+ + L-Glutamate 5-phosphate + NADPH → NADP+ + Phosphate + L-Glutamate 5-semialdehyde in the cytosol. Glutamate-5-semialdehyde dehydrogenase (EC 1.2.1.41), encoded by lp_0017.
- 4-Methylthio-2-oxobutanoate + L-Glutamate ⇌ H+ + 2-Oxoglutarate + L-Methionine in the cytosol. Methionine transaminase (EC 2.6.1.5, 2.6.1.57), encoded by lp_1280.
- 2-Oxoglutarate + L-Valine ⇌ L-Glutamate + 3-Methyl-2-oxobutanoate in the cytosol. Valine transaminase (EC 2.6.1.42, 2.6.1.6), encoded by lp_2390.
- 2-Oxo-3-hydroxy-4-phosphobutanoate + L-Glutamate ⇌ 2-Oxoglutarate + O-Phospho-4-hydroxy-L-threonine in the cytosol. O-Phospho-4-hydroxy-L-threonine:2-oxoglutarate aminotransferase (EC 2.6.1.52), encoded by lp_0204.
- 3-(Imidazol-4-yl)-2-oxopropyl phosphate + L-Glutamate → L-Histidinol phosphate + 2-Oxoglutarate in the cytosol. Histidinol-phosphate transaminase (EC 2.6.1.9), encoded by lp_2551.
- L-Glutamate + 3-Phosphohydroxypyruvate → O-Phospho-L-serine + 2-Oxoglutarate in the cytosol. Phosphoserine transaminase (EC 2.6.1.52), encoded by (lp_0710) or (lp_0204).
- Ornithine + Carbamoyl phosphate ⇌ L-Citrulline + H+ + Phosphate in the cytosol. Ornithine carbamoyltransferase (EC 2.1.3.3), encoded by lp_0532.
- L-Citrulline + L-Aspartate + ATP C10H12N5O13P3 → N(omega)-(L-Arginino)succinate + AMP C10H12N5O7P + Diphosphate + H+ in the cytosol. Argininosuccinate synthase (EC 6.3.4.5), encoded by lp_0775.
- N(omega)-(L-Arginino)succinate ⇌ L-Arginine + Fumarate in the cytosol. Argininosuccinate lyase (EC 4.3.2.1), encoded by lp_0776.
- Succinate + FAD ⇌ Fumarate + FADH2 in the cytosol. Succinate dehydrogenase (EC 1.3.5.1), encoded by (lp_2733) or (lp_0952) or (lp_0055) or (lp_2732) or (lp_3491) or (lp_1425) or (lp_1424).
- (S)-2-[5-Amino-1-(5-phospho-D-ribosyl)imidazole-4-carboxamido]succinate ⇌ Fumarate + 5-Amino-1-(5-Phospho-D-ribosyl)imidazole-4-carboxamide in the cytosol. Adenylosuccinate lyase (EC 4.3.2.2), encoded by lp_3269.
- 5-Amino-1-(5-Phospho-D-ribosyl)imidazole-4-carboxamide + 10-Formyltetrahydrofolate ⇌ 5-Formamido-1-(5-phospho-D-ribosyl)imidazole-4-carboxamide + 5,6,7,8-Tetrahydrofolate in the cytosol. Phosphoribosylaminoimidazolecarboxamide formyltransferase (EC 2.1.2.3), encoded by lp_2720.
- H2O + IMP C10H11N4O8P ⇌ 5-Formamido-1-(5-phospho-D-ribosyl)imidazole-4-carboxamide in the cytosol. IMP cyclohydrolase (EC 2.1.2.3, 3.5.4.10), encoded by lp_2720.
- 10-Formyltetrahydrofolate + N1-(5-Phospho-D-ribosyl)glycinamide ⇌ H+ + N2-Formyl-N1-(5-phospho-D-ribosyl)glycinamide + 5,6,7,8-Tetrahydrofolate in the cytosol. Phosphoribosylglycinamide formyltransferase (EC 2.1.2.2), encoded by lp_2721.
- L-Glutamine + H2O + N2-Formyl-N1-(5-phospho-D-ribosyl)glycinamide + ATP C10H12N5O13P3 → L-Glutamate + Phosphate + 2-(Formamido)-N1-(5-phospho-D-ribosyl)acetamidine + ADP C10H12N5O10P2 + H+ in the cytosol. Phosphoribosylformylglycinamidine synthase (EC 6.3.5.3), encoded by (lp_2726 and lp_2725 and lp_2724) or (lp_2725 and lp_2724).
- ATP C10H12N5O13P3 + 2-(Formamido)-N1-(5-phospho-D-ribosyl)acetamidine → Phosphate + 2 H+ + ADP C10H12N5O10P2 + 5-amino-1-(5-phospho-D-ribosyl)imidazole in the cytosol. Phosphoribosylaminoimidazole synthase (EC 6.3.3.1), encoded by lp_2722.
- Bicarbonate + ATP C10H12N5O13P3 + 5-amino-1-(5-phospho-D-ribosyl)imidazole → H+ + 5-phosphoribosyl-5-carboxyaminoimidazole + Phosphate + ADP C10H12N5O10P2 in the cytosol. Phosphoribosylaminoimidazole carboxylase (EC 6.3.4.18), encoded by lp_2728.
- 5-amino-1-(5-phospho-D-ribosyl)imidazole-4-carboxylate ⇌ 5-phosphoribosyl-5-carboxyaminoimidazole in the cytosol. Phosphoribosylaminoimidazole carboxylase (mutase rxn) (EC 5.4.99.18), encoded by lp_2729.
- 5,6,7,8-Tetrahydrofolate + L-Serine ⇌ 5,10-Methylenetetrahydrofolate + Glycine + H2O in the cytosol. Glycine hydroxymethyltransferase, reversible (EC 2.1.2.1), encoded by lp_2375.
- ATP C10H12N5O13P3 + 5-Phospho-beta-D-ribosylamine + Glycine ⇌ N1-(5-Phospho-D-ribosyl)glycinamide + ADP C10H12N5O10P2 + H+ + Phosphate in the cytosol. Phosphoribosylglycinamide synthase (EC 6.3.4.13), encoded by lp_2719.
- ATP C10H12N5O13P3 + H+ + Sulfate → Adenosine 5'-phosphosulfate + Diphosphate in the cytosol. Sulfate adenylyltransferase (EC 2.7.7.4), encoded by lp_1378.
- CoA + S Succinyldihydrolipoamide C12H20NO4S2 ⇌ Succinyl-CoA + Dihydrolipoamide C8H17NOS2 in the cytosol. Oxoglutarate dehydrogenase (dihydrolipoamide S-succinyltransferase) (EC 2.3.1.61), encoded by lp_2152.
- Dihydrolipoamide C8H17NOS2 + NAD+ → H+ + NADH + Lipoamide C8H15NOS2 in the cytosol. Pyruvate dehydrogenase (dihydrolipoamide dehydrogenase) reversible (EC 1.8.1, 1.8.1.4), encoded by lp_2151.
- Pyruvate + H+ + Lipoamide C8H15NOS2 → CO2 + S-Acetyldihydrolipoamide in the cytosol. Pyruvate dehydrogenase (lipoamide) (EC 1.2.4.1), encoded by (lp_2151) or (lp_2153 and lp_2154).
- NAD+ + H2O + 4-Aminobutanal → 2 H+ + 4-Aminobutanoate + NADH in the cytosol. Aminobutyraldehyde dehydrogenase (EC 1.2.1.-, 1.2.1.19, 1.2.1.3), encoded by (lp_0047) or (lp_3092).
- ATP C10H12N5O13P3 + D-Gluconate → H+ + 6-Phospho-D-gluconate + ADP C10H12N5O10P2 in the cytosol. Gluconokinase (EC 2.7.1.12), encoded by lp_1250.
- NADP+ + 6-Phospho-D-gluconate → NADPH + CO2 + D-Ribulose 5-phosphate in the cytosol. Phosphogluconate dehydrogenase (EC 1.1.1.351, 1.1.1.44), encoded by (lp_1251) or (lp_1541).
- D-Ribulose 5-phosphate ⇌ D-Xylulose 5-phosphate in the cytosol. Ribulose 5-phosphate 3-epimerase (EC 5.1.3.1), encoded by lp_1621.
- Alpha-D-Ribose 5-phosphate + D-Xylulose 5-phosphate ⇌ Sedoheptulose 7-phosphate + Glyceraldehyde 3-phosphate in the cytosol. Transketolase (EC 2.2.1.1), encoded by (lp_3538) or (lp_1083) or (lp_3135) or (lp_0489 and lp_2153) or (lp_0489 and lp_0491).
- Pyruvate + Glyceraldehyde 3-phosphate + H+ → CO2 + 1-deoxy-D-xylulose 5-phosphate in the cytosol. 1-deoxy-D-xylulose 5-phosphate synthase (EC 2.2.1.7), encoded by lp_2610.
- Glyceraldehyde 3-phosphate + Sedoheptulose 7-phosphate ⇌ D-Erythrose 4-phosphate + D-Fructose 6-phosphate in the cytosol. Transaldolase (EC 2.2.1.2), encoded by (lp_2600) or (lp_3617) or (lp_3539).
- D-Erythrose 4-phosphate + H2O + Phosphoenolpyruvate → Phosphate + 2-Dehydro-3-deoxy-D-arabino-heptonate 7-phosphate in the cytosol. 3-deoxy-D-arabino-heptulosonate 7-phosphate synthetase (EC 2.5.1.54), encoded by lp_1085.
- 2-Dehydro-3-deoxy-D-arabino-heptonate 7-phosphate → Phosphate + 3-Dehydroquinate in the cytosol. 3-dehydroquinate synthase (EC 4.2.3.4), encoded by lp_1086.
- 3-Dehydroquinate → 3-Dehydroshikimate + H2O in the cytosol. 3-dehydroquinate dehydratase, irreversible (EC 4.2.1.10), encoded by lp_3493.
- NADPH + H+ + 3-Dehydroshikimate ⇌ NADP+ + Shikimate in the cytosol. Shikimate dehydrogenase (EC 1.1.1.25, 1.1.1.282), encoded by (lp_3498) or (lp_1084) or (lp_3499) or (lp_3494).
- Shikimate + ATP C10H12N5O13P3 → ADP C10H12N5O10P2 + Shikimate 5-phosphate + H+ in the cytosol. Shikimate kinase (EC 2.7.1.71), encoded by lp_2033.
- Phosphoenolpyruvate + Shikimate 5-phosphate ⇌ Phosphate + 5-O-(1-Carboxyvinyl)-3-phosphoshikimate in the cytosol. 3-phosphoshikimate 1-carboxyvinyltransferase (EC 2.5.1.19), encoded by lp_2035.
- 5-O-(1-Carboxyvinyl)-3-phosphoshikimate → Chorismate + Phosphate in the cytosol. Chorismate synthase (EC 4.2.3.5), encoded by lp_2037.
- Chorismate + Ammonium → Pyruvate + Anthranilate + H+ + H2O in the cytosol. Anthranilate synthase 2 (EC 4.1.3.27), encoded by lp_1652 and lp_1653.
- 5-Phospho-alpha-D-ribose 1-diphosphate + Anthranilate → Diphosphate + N-(5-Phospho-D-ribosyl)anthranilate in the cytosol. Anthranilate phosphoribosyltransferase (EC 2.4.2.18), encoded by lp_1654.
- N-(5-Phospho-D-ribosyl)anthranilate → 1-(2-Carboxyphenylamino)-1-deoxy-D-ribulose 5-phosphate in the cytosol. Phosphoribosylanthranilate isomerase (irreversible) (EC 5.3.1.24), encoded by (lp_2556) or (lp_1656).
- H+ + 1-(2-Carboxyphenylamino)-1-deoxy-D-ribulose 5-phosphate → H2O + C'-(3-Indolyl)-glycerol 3-phosphate + CO2 in the cytosol. Indole-3-glycerol-phosphate synthase (EC 4.1.1.48), encoded by lp_1655.
- C'-(3-Indolyl)-glycerol 3-phosphate → Glyceraldehyde 3-phosphate + Indole in the cytosol. Tryptophan synthase (indoleglycerol phosphate) (EC 4.1.2.8, 4.2.1.20), encoded by lp_1658 and lp_1657.
- Glyceraldehyde 3-phosphate + NAD+ + Phosphate ⇌ H+ + 3-Phospho-D-glyceroyl phosphate + NADH in the cytosol. Glyceraldehyde-3-phosphate dehydrogenase (EC 1.2.1.12, 1.2.1.59), encoded by lp_0789.
- H+ + NADPH + 3-Phospho-D-glyceroyl phosphate → NADP+ + Phosphate + Glyceraldehyde 3-phosphate in the cytosol. Glyceraldehyde-3-phosphate dehydrogenase (NAD(P)+) (phosphorylating) (EC 1.2.1.13, 1.2.1.59), encoded by lp_0789.
- Dihydroxyacetone phosphate ⇌ Glyceraldehyde 3-phosphate in the cytosol. Triose-phosphate isomerase (EC 5.3.1.1), encoded by lp_0791.
- D-Xylulose 5-phosphate + D-Erythrose 4-phosphate ⇌ Glyceraldehyde 3-phosphate + D-Fructose 6-phosphate in the cytosol. Transketolase (EC 2.2.1.1), encoded by (lp_3538) or (lp_1083) or (lp_0489 and lp_2153) or (lp_0489 and lp_0491) or (lp_3135).
- D-Fructose 6-phosphate + ATP C10H12N5O13P3 → H+ + ADP C10H12N5O10P2 + D-Fructose 1,6-bisphosphate in the cytosol. Phosphofructokinase (EC 2.7.1.11), encoded by lp_1898 and lp_2096.
- D-Fructose 1,6-bisphosphate ⇌ Glyceraldehyde 3-phosphate + Dihydroxyacetone phosphate in the cytosol. Fructose-bisphosphate aldolase (EC 4.1.2.13), encoded by lp_0330.
- D-Fructose 1-phosphate ⇌ Dihydroxyacetone phosphate + D-Glyceraldehyde in the cytosol. D Fructose 1 phosphate D glyceraldehyde 3 phosphate lyase (EC 4.1.2.13), encoded by lp_0330.
- H2O + NAD+ + D-Glyceraldehyde ⇌ 2 H+ + (R)-Glycerate + NADH in the cytosol. D-Glyceraldehyde dehydrogenase (EC 1.2.1.3), encoded by (lp_0047) or (lp_3092).
- ATP C10H12N5O13P3 + (R)-Glycerate → 3-Phospho-D-glycerate + H+ + ADP C10H12N5O10P2 in the cytosol. Glycerate kinase (EC 2.7.1.31), encoded by lp_3266.
- D-Glycerate 2-phosphate ⇌ 3-Phospho-D-glycerate in the cytosol. Phosphoglycerate mutase (EC 5.4.2.1, 5.4.2.11, 5.4.2.12), encoded by (lp_3170) or (lp_0597) or (lp_0971) or (lp_2868) or (lp_2170) or (lp_2785) or (lp_0900) or (lp_0205) or (lp_0901).
- ATP C10H12N5O13P3 + 3-Phospho-D-glycerate ⇌ ADP C10H12N5O10P2 + 3-Phospho-D-glyceroyl phosphate in the cytosol. Phosphoglycerate kinase (EC 2.7.2.3), encoded by lp_0790.
- NAD+ + 3-Phospho-D-glycerate → H+ + NADH + 3-Phosphohydroxypyruvate in the cytosol. Phosphoglycerate dehydrogenase (EC 1.1.1.95), encoded by (lp_0785) or (lp_0203) or (lp_2790).
- D-Glucose 6-phosphate ⇌ D-Fructose 6-phosphate in the cytosol. Glucose-6-phosphate isomerase (EC 5.3.1.9), encoded by lp_2502.
- D-Mannose 6-phosphate ⇌ D-Fructose 6-phosphate in the cytosol. Mannose-6-phosphate isomerase (EC 5.3.1.8), encoded by lp_2384.
- L-Glutamine + D-Fructose 6-phosphate → D-Glucosamine 6-phosphate + L-Glutamate in the cytosol. Glutamine-fructose-6-phosphate transaminase (EC 2.6.1.16), encoded by lp_0822.
- D-Glucosamine 1-phosphate ⇌ D-Glucosamine 6-phosphate in the cytosol. Phosphoglucosamine mutase (EC 5.4.2.10), encoded by lp_0820.
- Indole + L-Serine → H2O + L-Tryptophan in the cytosol. Tryptophan synthase (indole) (EC 4.2.1.122, 4.2.1.20), encoded by lp_1658 and lp_1657.
- L-Serine + C'-(3-Indolyl)-glycerol 3-phosphate → H2O + L-Tryptophan + Glyceraldehyde 3-phosphate in the cytosol. Tryptophan synthase (indoleglycerol phosphate) (EC 4.2.1.20), encoded by lp_1658 and lp_1657.
- H+ + 2 Pyruvate → CO2 + (S)-2-Acetolactate in the cytosol. Acetolactate synthase (EC 2.2.1.6), encoded by (lp_0849) or (lp_2629) or (lp_3587) or (lp_3589) or (lp_0852) or (lp_1005).
- Pyruvate + H+ → Acetaldehyde + CO2 in the cytosol. Pyruvate decarboxylase (EC 4.1.1.1), encoded by lp_3054.
- NAD+ + Ethanol ⇌ H+ + Acetaldehyde + NADH in the cytosol. Alcohol dehydrogenase (ethanol) (EC 1.1.1.1, 1.1.1.71), encoded by (lp_2873) or (lp_3662) or (lp_3054).
- Acetaldehyde + H2O + NAD+ → 2 H+ + Acetate + NADH in the cytosol. Aldehyde dehydrogenase (acetaldehyde, NAD) (EC 1.2.1.3, 1.2.1.5), encoded by (lp_3092 and lp_0047) or (lp_0047) or (lp_3092).
- O Acetyl L homoserine C6H11NO4 + L-Cysteine ⇌ Acetate + H+ + L-Cystathionine in the cytosol. Metb1 (rev) (EC 2.5.1.48), encoded by lp_2634.
- 2-Oxobutanoate + Pyruvate + H+ → CO2 + (S)-2-Aceto-2-hydroxybutanoate in the cytosol. 2-aceto-2-hydroxybutanoate synthase (EC 2.2.1.6), encoded by lp_1005.
- Pyruvate + CoA + NAD+ → Acetyl-CoA + CO2 + NADH in the cytosol. Pyruvate dehydrogenase (EC 1.2.1, 1.2.1.51, 1.2.4.1), encoded by (lp_2151 and lp_2152 and lp_2153 and lp_2154) or (lp_2151 and lp_2152 and lp_2153).
- Acetyl-CoA + L-Homoserine ⇌ O Acetyl L homoserine C6H11NO4 + CoA in the cytosol. Homoserine O trans acetylase (EC 2.3.1.31), encoded by (lp_2536) or (lp_2537).
- CoA + Hydroxymethylglutaryl CoA C27H39N7O20P3S + H+ ⇌ Acetoacetyl-CoA + H2O + Acetyl-CoA in the cytosol. Hydroxymethylglutaryl CoA synthase (EC 2.3.3.10), encoded by lp_2067.
- L-Serine + Acetyl-CoA ⇌ O-Acetyl-L-serine + CoA in the cytosol. Serine O-acetyltransferase (EC 2.3.1.30), encoded by lp_0254.
- Thiosulfate + O-Acetyl-L-serine → Acetate + S-Sulfo-L-cysteine in the cytosol. O-acetyl-L-serine sulfhydrylase (EC 2.5.1.47), encoded by lp_2634.
- Hydrogen sulfide + O-Acetyl-L-serine → Acetate + H+ + L-Cysteine in the cytosol. Cysteine synthase (EC 2.5.1.47, 2.5.1.65), encoded by lp_0256.
- O-Succinyl-L-homoserine + L-Cysteine → H+ + Succinate + L-Cystathionine in the cytosol. O-succinylhomoserine lyase (L-cysteine) (EC 2.5.1.48), encoded by lp_2634.
- Hydrogen sulfide + O-Succinyl-L-homoserine ⇌ Succinate + H+ + L-Homocysteine in the cytosol. O-succinylhomoserine lyase (H2S) (EC 2.5.1.-, 2.5.1.48), encoded by lp_2536.
- L-Homocysteine + L-Serine → L-Cystathionine + H2O in the cytosol. Cystathionine beta synthase (EC 4.2.1.22), encoded by lp_0256.
- Acetyl-CoA + Bicarbonate + ATP C10H12N5O13P3 → ADP C10H12N5O10P2 + Phosphate + H+ + Malonyl CoA C24H33N7O19P3S in the cytosol. Acetyl-CoA carboxylase (EC 6.4.1.2), encoded by (lp_1678 and lp_1680 and lp_1679 and lp_1676 and lp_0854) or (lp_1678 and lp_1680 and lp_0337 and lp_1676 and lp_0854) or (lp_1678 and lp_0337 and lp_1679 and lp_1676 and lp_0854) or (lp_1678 and lp_0337 and lp_1676 and lp_0854) or (lp_1678 and lp_0337 and lp_1679 and lp_1680 and lp_0854) or (lp_1678 and lp_0337 and lp_1680 and lp_0854) or (lp_1678 and lp_0337 and lp_1679 and lp_0854) or (lp_1678 and lp_0337 and lp_0854) or (lp_1680 and lp_0337 and lp_1679 and lp_1676 and lp_0854) or (lp_1680 and lp_0337 and lp_1676 and lp_0854) or (lp_1679 and lp_0337 and lp_1676 and lp_0854) or (lp_0337 and lp_1676 and lp_0854) or (lp_1680 and lp_0337 and lp_1679 and lp_0854) or (lp_1680 and lp_0337 and lp_0854) or (lp_1679 and lp_0337 and lp_0854) or (lp_0337 and lp_0854) or (lp_1678 and lp_0337 and lp_1679 and lp_1676 and lp_1680) or (lp_1678 and lp_0337 and lp_1676 and lp_1680) or (lp_1678 and lp_0337 and lp_1676 and lp_1679) or (lp_1678 and lp_0337 and lp_1676) or (lp_1678 and lp_0337 and lp_1679 and lp_1680) or (lp_1678 and lp_0337 and lp_1680) or (lp_1678 and lp_0337 and lp_1679) or (lp_1678 and lp_0337) or (lp_1679 and lp_0337 and lp_1676 and lp_1680) or (lp_0337 and lp_1676 and lp_1680) or (lp_0337 and lp_1676 and lp_1679) or (lp_0337 and lp_1676) or (lp_1679 and lp_0337 and lp_1680) or (lp_0337 and lp_1680) or (lp_0337 and lp_1679) or (lp_0337) or (lp_1678 and lp_1680 and lp_1676 and lp_1679).
- Acetyl-CoA + D-Glucosamine 1-phosphate → H+ + CoA + N-Acetyl-D-glucosamine 1-phosphate in the cytosol. Glucosamine-1-phosphate N-acetyltransferase (EC 2.3.1.157, 2.3.1.4), encoded by lp_0467.
- H+ + N-Acetyl-D-glucosamine 1-phosphate + UTP C9H11N2O15P3 → UDP-N-acetyl-D-glucosamine + Diphosphate in the cytosol. UDP-N-acetylglucosamine diphosphorylase (EC 2.7.7.23), encoded by lp_0467.
- N-Acetyl-D-glucosamine 6-phosphate ⇌ N-Acetyl-D-glucosamine 1-phosphate in the cytosol. Phosphoacetylglucosamine mutase (EC 5.4.2.3), encoded by lp_0820.
- NAD+ + L-Lactate ⇌ Pyruvate + H+ + NADH in the cytosol. L-lactate dehydrogenase (EC 1.1.1.27), encoded by (lp_0537) or (lp_1101) or (lp_3586).
- Chorismate → Prephenate in the cytosol. Chorismate mutase (EC 5.4.99.5), encoded by lp_1085.
- Chorismate + L-Glutamine → Pyruvate + H+ + L-Glutamate + Anthranilate in the cytosol. Anthranilate synthase (EC 4.1.3.27), encoded by (lp_1652 and lp_1653) or (lp_1652) or (lp_0117).
- ATP C10H12N5O13P3 + Sedoheptulose 7-phosphate → Sedoheptulose 1,7-bisphosphate + ADP C10H12N5O10P2 + H+ in the cytosol. Phosphofructokinase (s7p) (EC 2.7.1, 2.7.1.11), encoded by lp_1898.
- Alpha-D-Ribose 5-phosphate ⇌ D-Ribulose 5-phosphate in the cytosol. Ribose-5-phosphate isomerase (EC 5.3.1.6), encoded by lp_0602.
- GTP C10H12N5O14P3 + R Mevalonate C6H11O4 → GDP C10H12N5O11P2 + R 5 Phosphomevalonate C6H10O7P + H+ in the cytosol. Mevalonate kinase  gtp (EC 2.7.1.36), encoded by lp_1735.
- L-Serine → Ammonium + Pyruvate in the cytosol. L-serine deaminase (EC 4.3.1.15, 4.3.1.17, 4.3.1.19), encoded by lp_0505 and lp_0506.
- H2O + 1D-myo-Inositol 4-phosphate → Phosphate + Myo-Inositol in the cytosol. 1D-myo-Inositol 4-phosphate phosphohydrolase (EC 3.1.3.25), encoded by lp_2147.
- NAD+ + Myo-Inositol → H+ + NADH + 2-Inosose in the cytosol. Inositol 2-dehydrogenase (EC 1.1.1.18), encoded by lp_3606.
- D-Mannose 1-phosphate ⇌ D-Mannose 6-phosphate in the cytosol. Phosphomannomutase (EC 5.4.2.8), encoded by (lp_0764) or (lp_0820).
- Dihydrolipolprotein H2S2X + NAD+ → NADH + Lipoylprotein S2X + H+ in the cytosol. Glycine-cleavage complex (EC 1.8.1.4), encoded by lp_2151.
- IDP C10H11N4O11P2 + ATP C10H12N5O13P3 ⇌ ITP C10H11N4O14P3 + ADP C10H12N5O10P2 in the cytosol. Nucleoside diphosphate kinase  ATPIDP (EC 2.7.4.6), encoded by lp_0242.
- GDP C10H12N5O11P2 + ATP C10H12N5O13P3 ⇌ ADP C10H12N5O10P2 + GTP C10H12N5O14P3 in the cytosol. Nucleoside-diphosphate kinase (ATP:GDP) (EC 2.7.4.6), encoded by (lp_0242) or (lp_1897).
- ATP C10H12N5O13P3 + DUDP C9H11N2O11P2 ⇌ ADP C10H12N5O10P2 + DUTP C9H11N2O14P3 in the cytosol. Nucleoside-diphosphate kinase (ATP:dUDP) (EC 2.7.4.6), encoded by lp_0242.
- DCDP C9H12N3O10P2 + ATP C10H12N5O13P3 ⇌ DCTP C9H12N3O13P3 + ADP C10H12N5O10P2 in the cytosol. Nucleoside-diphosphate kinase (ATP:dCDP) (EC 2.7.4.6), encoded by lp_0242.
- ATP C10H12N5O13P3 + DTDP C10H13N2O11P2 ⇌ DTTP C10H13N2O14P3 + ADP C10H12N5O10P2 in the cytosol. Nucleoside-diphosphate kinase (ATP:dTDP) (EC 2.7.4.6), encoded by lp_0242.
- D-Glucose 1-phosphate + H+ + DTTP C10H13N2O14P3 → DTDPglucose + Diphosphate in the cytosol. Glucose-1-phosphate thymidylyltransferase (EC 2.7.7.24), encoded by lp_1186.
- DTDPglucose → DTDP-4-dehydro-6-deoxy-D-glucose + H2O in the cytosol. DTDPglucose 4,6-dehydratase (EC 4.2.1.46), encoded by (lp_1189) or (lp_3012) or (lp_3098).
- DTDP-4-dehydro-6-deoxy-D-glucose → DTDP-4-dehydro-6-deoxy-L-mannose in the cytosol. DTDP-4-dehydrorhamnose 3,5-epimerase (EC 5.1.3.13), encoded by lp_1188.
- NADPH + H+ + DTDP-4-dehydro-6-deoxy-L-mannose → DTDP-L-rhamnose + NADP+ in the cytosol. DTDP-4-dehydrorhamnose reductase (EC 1.1.1.133), encoded by lp_1190.
- DGDP C10H12N5O10P2 + ATP C10H12N5O13P3 ⇌ ADP C10H12N5O10P2 + DGTP C10H12N5O13P3 in the cytosol. Nucleoside-diphosphate kinase (ATP:dGDP) (EC 2.7.4.6), encoded by lp_0242.
- L-Threonine → Acetaldehyde + Glycine in the cytosol. Threonine aldolase (EC 4.1.2.48, 4.1.2.5), encoded by lp_2375.
- 2 Hydrogen peroxide → 2 H2O + O2 in the cytosol. Catalase (EC 1.11.1.21, 1.11.1.6), encoded by lp_3578.
- ATP C10H12N5O13P3 + GTP C10H12N5O14P3 + H2O + Sulfate → Diphosphate + Adenosine 5'-phosphosulfate + Phosphate + GDP C10H12N5O11P2 in the cytosol. Sulfate adenyltransferase (EC 2.7.7.4), encoded by lp_2119.
- ATP C10H12N5O13P3 + D-Glucose → H+ + ADP C10H12N5O10P2 + D-Glucose 6-phosphate in the cytosol. Hexokinase (D-glucose:ATP) (EC 2.7.1.1, 2.7.1.2), encoded by lp_1573.
- D-Glucose 6-phosphate + NADP+ ⇌ NADPH + 6-phospho-D-glucono-1,5-lactone + H+ in the cytosol. Glucose 6-phosphate dehydrogenase (EC 1.1.1.363, 1.1.1.49), encoded by lp_2681.
- 6-phospho-D-glucono-1,5-lactone + H2O → 6-Phospho-D-gluconate + H+ in the cytosol. 6-phosphogluconolactonase (EC 3.1.1.31), encoded by lp_2219.
- D-Glucose 6-phosphate ⇌ Beta D glucose 6 phosphate C6H11O9P in the cytosol. Glucose 6 phosphate isomerase (EC 5.1.3.15, 5.3.1.9), encoded by lp_2502.
- D-Glucose 1-phosphate ⇌ D-Glucose 6-phosphate in the cytosol. Phosphoglucomutase (EC 5.4.2.2, 5.4.2.5, 5.4.2.8), encoded by lp_0820.
- R Mevalonate C6H11O4 + 2 NADP+ + CoA ⇌ 2 H+ + 2 NADPH + Hydroxymethylglutaryl CoA C27H39N7O20P3S in the cytosol. Hydroxymethylglutaryl CoA reductase (EC 1.1.1.34), encoded by lp_0447.
- H2O + 2-Phosphoglycolate → Glycolate C2H3O3 + Phosphate in the cytosol. Phosphoglycolate phosphatase (EC 3.1.3.18), encoded by lp_3078.
- Glycolate C2H3O3 + O2 → Glyoxylate + Hydrogen peroxide in the cytosol. Glycolate oxidase (EC 1.1.3.15), encoded by lp_0291.
- L-Aspartate + ATP C10H12N5O13P3 ⇌ ADP C10H12N5O10P2 + 4-Phospho-L-aspartate in the cytosol. Aspartate kinase (EC 2.7.2.4), encoded by (lp_0979) or (lp_2308).
- Phosphate + L-Aspartate 4-semialdehyde + NADP+ ⇌ 4-Phospho-L-aspartate + NADPH + H+ in the cytosol. Aspartate-semialdehyde dehydrogenase (EC 1.2.1.11), encoded by (lp_2570) or (lp_1346).
- AMP C10H12N5O7P + ATP C10H12N5O13P3 ⇌ 2 ADP C10H12N5O10P2 in the cytosol. Adenylate kinase (EC 2.7.4.3), encoded by lp_1058.
- ATP C10H12N5O13P3 + Alpha-D-Ribose 5-phosphate ⇌ H+ + AMP C10H12N5O7P + 5-Phospho-alpha-D-ribose 1-diphosphate in the cytosol. Phosphoribosylpyrophosphate synthetase (EC 2.7.6.1), encoded by (lp_0471) or (lp_2166).
- L-Glutamine + 5-Phospho-alpha-D-ribose 1-diphosphate + H2O → Diphosphate + 5-Phospho-beta-D-ribosylamine + L-Glutamate in the cytosol. Glutamine phosphoribosyldiphosphate amidotransferase (EC 2.4.2.14), encoded by (lp_2557) or (lp_2723).
- AMP C10H12N5O7P + Inorganic triphosphate ⇌ ADP C10H12N5O10P2 + Diphosphate in the cytosol. Adenylate kinase (Inorganic triphosphate) (EC 2.7.4.3), encoded by lp_1058.
- DAMP C10H12N5O6P + ATP C10H12N5O13P3 ⇌ DADP C10H12N5O9P2 + ADP C10H12N5O10P2 in the cytosol. Deoxyadenylate kinase (EC 2.7.4.11, 2.7.4.13, 2.7.4.3), encoded by lp_1058.
- ATP C10H12N5O13P3 + DADP C10H12N5O9P2 ⇌ ADP C10H12N5O10P2 + DATP C10H12N5O12P3 in the cytosol. Nucleoside-diphosphate kinase (ATP:dADP) (EC 2.7.4.6), encoded by lp_0242.
- FMN C17H19N4O9P + NADH + H+ → Reduced FMN + NAD+ in the cytosol. FMN reductase (EC 1.5.1.-, 1.5.1.36, 1.5.1.39), encoded by lp_1350.
- H2O + 1D-myo-Inositol 1-phosphate → Phosphate + Myo-Inositol in the cytosol. Myo-inositol 1-phosphatase (EC 3.1.3.25), encoded by lp_2147.
- 1-hydroxy-2-methyl-2-(E)-butenyl 4-diphosphate + H+ + NADH → Dimethylallyl diphosphate + NAD+ + H2O in the cytosol. 1-hydroxy-2-methyl-2-(E)-butenyl 4-diphosphate reductase (dmpp) (EC 1.17.1.2), encoded by lp_1882.
- D-Glycerate 2-phosphate ⇌ H2O + Phosphoenolpyruvate in the cytosol. Enolase (EC 4.2.1.11), encoded by lp_0792.
- Phosphoenolpyruvate + ADP C10H12N5O10P2 + H+ → Pyruvate + ATP C10H12N5O13P3 in the cytosol. Pyruvate kinase (EC 2.7.1.40), encoded by lp_1897.
- 1D-myo-Inositol 3-phosphate + H2O → Myo-Inositol + Phosphate in the cytosol. 1D-myo-Inositol 3-phosphate phosphohydrolase (EC 3.1.3.25), encoded by lp_2147.
- N-Acetyl-D-glucosamine 6-phosphate + H2O → D-Glucosamine 6-phosphate + Acetate in the cytosol. N-acetylglucosamine-6-phosphate deacetylase (EC 3.5.1.25), encoded by lp_0562.
- 5-amino-1-(5-phospho-D-ribosyl)imidazole-4-carboxylate + ATP C10H12N5O13P3 + L-Aspartate ⇌ H+ + (S)-2-[5-Amino-1-(5-phospho-D-ribosyl)imidazole-4-carboxamido]succinate + ADP C10H12N5O10P2 + Phosphate in the cytosol. Phosphoribosylaminoimidazolesuccinocarboxamide synthase (EC 6.3.2.6), encoded by lp_2727.
- NADH + 1-Pyrroline-5-carboxylate + 2 H+ → L-Proline + NAD+ in the cytosol. Pyrroline-5-carboxylate reductase(nadh) (EC 1.5.1.2, 1.5.99.8), encoded by lp_0561.
- LL-2,6-Diaminoheptanedioate ⇌ Meso-2,6-Diaminoheptanedioate in the cytosol. Diaminopimelate epimerase (EC 5.1.1.7), encoded by lp_2185.
- H+ + Meso-2,6-Diaminoheptanedioate → L-Lysine + CO2 in the cytosol. Diaminopimelate decarboxylase (EC 4.1.1.20), encoded by lp_1713.
- H+ + Hydroxypyruvate + NADH → NAD+ + (R)-Glycerate in the cytosol. Hydroxypyruvate reductase (NADH) (EC 1.1.1.26, 1.1.1.29, 1.1.1.81), encoded by lp_0785.
- UTP C9H11N2O15P3 + R Mevalonate C6H11O4 → UDP C9H11N2O12P2 + H+ + R 5 Phosphomevalonate C6H10O7P in the cytosol. Mevalonate kinase  utp (EC 2.7.1.36), encoded by lp_1735.
- ATP C10H12N5O13P3 + UDP C9H11N2O12P2 ⇌ ADP C10H12N5O10P2 + UTP C9H11N2O15P3 in the cytosol. Nucleoside-diphosphate kinase (ATP:UDP) (EC 2.7.4.6), encoded by lp_0242.
- H+ + D-Glucose 1-phosphate + UTP C9H11N2O15P3 → Diphosphate + UDPglucose in the cytosol. UTP-glucose-1-phosphate uridylyltransferase (irreversible) (EC 2.7.7.64, 2.7.7.9), encoded by lp_0757.
- UTP C9H11N2O15P3 + H+ + Alpha-D-Galactose 1-phosphate ⇌ Diphosphate + UDPgalactose in the cytosol. Galactose 1 phosphate uridylyltransferase (EC 2.7.7.10, 2.7.7.64), encoded by lp_3480.
- CTP C9H12N3O14P3 + R Mevalonate C6H11O4 → R 5 Phosphomevalonate C6H10O7P + CDP C9H12N3O11P2 + H+ in the cytosol. Mevalonate kinase  ctp (EC 2.7.1.36), encoded by lp_1735.
- ATP C10H12N5O13P3 + CDP C9H12N3O11P2 ⇌ ADP C10H12N5O10P2 + CTP C9H12N3O14P3 in the cytosol. Nucleoside-diphosphate kinase (ATP:CDP) (EC 2.7.4.6), encoded by (lp_0242) or (lp_1897).
- CTP C9H12N3O14P3 + 2-C-methyl-D-erythritol 4-phosphate + H+ → Diphosphate + 4-(cytidine 5'-diphospho)-2-C-methyl-D-erythritol in the cytosol. 2-C-methyl-D-erythritol 4-phosphate cytidylyltransferase (EC 2.7.7.60), encoded by lp_1816.
- ATP C10H12N5O13P3 + 4-(cytidine 5'-diphospho)-2-C-methyl-D-erythritol → ADP C10H12N5O10P2 + 2-phospho-4-(cytidine 5'-diphospho)-2-C-methyl-D-erythritol + H+ in the cytosol. 4-(cytidine 5'-diphospho)-2-C-methyl-D-erythritol kinase (EC 2.7.1.148), encoded by lp_0460.
- NADP+ + L-Homoserine ⇌ NADPH + L-Aspartate 4-semialdehyde + H+ in the cytosol. Homoserine dehydrogenase (NADPH) (EC 1.1.1.3), encoded by (lp_0571) or (lp_2535).
- L-Aspartate 4-semialdehyde + NADH + H+ ⇌ L-Homoserine + NAD+ in the cytosol. Homoserine dehydrogenase  NADH   irreversible (EC 1.1.1.3), encoded by (lp_0571) or (lp_2535).

Genes: lp_0561, lp_2035, lp_0017, lp_0291, lp_1735, lp_1652, lp_1653, lp_2720, lp_3269, lp_2681, lp_1378, lp_2152, lp_0047, lp_3092, lp_1250, lp_1897, lp_3606, lp_2728, lp_2729, lp_0505, lp_0506, lp_0531, lp_2147, lp_3538, lp_1083, lp_3135, lp_0489, lp_2153, lp_0491, lp_3498, lp_1084, lp_3499, lp_3494, lp_0571, lp_2535, lp_1816, lp_0764, lp_0820, lp_2536, lp_2537, lp_1713, lp_1090, lp_1089, lp_1112, lp_2151, lp_1188, lp_1190, lp_0242, lp_0789, lp_0776, lp_0775, lp_2033, lp_2502, lp_0528, lp_1898, lp_2096, lp_2570, lp_1346, lp_1189, lp_3012, lp_3098, lp_0849, lp_2629, lp_3587, lp_3589, lp_0852, lp_1005, lp_2610, lp_1655, lp_2375, lp_2634, lp_0467, lp_3578, lp_1251, lp_1541, lp_1732, lp_2119, lp_1573, lp_2219, lp_3170, lp_0597, lp_0971, lp_2868, lp_2170, lp_2785, lp_0900, lp_0205, lp_0901, lp_0790, lp_2556, lp_1656, lp_2722, lp_2733, lp_0952, lp_0055, lp_2732, lp_3491, lp_1425, lp_1424, lp_0447, lp_2067, lp_2600, lp_3617, lp_3539, lp_3078, lp_0979, lp_2308, lp_0256, lp_1058, lp_1602, lp_2154, lp_3054, lp_3262, lp_1085, lp_0471, lp_2166, lp_2557, lp_2723, lp_2726, lp_2725, lp_2724, lp_2551, lp_1739, lp_1186, lp_0785, lp_0203, lp_2790, lp_0757, lp_0330, lp_1654, lp_2037, lp_0529, lp_2390, lp_3266, lp_1621, lp_0602, lp_1086, lp_0254, lp_0016, lp_3150, lp_1280, lp_1733, lp_1350, lp_0874, lp_2684, lp_0339, lp_2057, lp_0532, lp_3493, lp_1882, lp_3480, lp_2384, lp_1734, lp_0791, lp_0792, lp_1678, lp_1680, lp_1679, lp_1676, lp_0854, lp_0337, lp_2721, lp_0204, lp_0562, lp_2727, lp_2873, lp_3662, lp_0117, lp_0710, lp_0537, lp_1101, lp_3586, lp_1658, lp_1657, lp_2185, lp_0530, lp_2719, lp_0822, lp_0460

Subsystem: map01130